Path2Models BMID000000141203: Glycolysis / Gluconeogenesis
Organism: Haemophilus somnus (strain 2336)
31 reactions and 42 genes.
The model assigns no subsystems; reactions are grouped by the KEGG pathway of their KEGG reaction, so a group may be only a fragment of its pathway. Arrows are two-way because the pipeline did not curate directions.

- D-fructofuranose 1,6-bisphosphate(4-) <=> D-glyceraldehyde 3-phosphate + glycerone phosphate in the intracellular. D-fructose-1,6-bisphosphate D-glyceraldehyde-3-phosphate-lyase (glycerone-phosphate-forming) (EC 4.1.2.13), encoded by fbaA or HSM_RS04200 or MetaCyc_GHWT_1949_MONOMER or MetaCyc_GHWT_1992_MONOMER or MetaCyc_GHWT_78_MONOMER.
- H(+) + NADH(2-) + 3-phosphonato-D-glyceroyl phosphate(4-) <=> D-glyceraldehyde 3-phosphate + NAD(+) + phosphate in the intracellular. D-glyceraldehyde-3-phosphate:NAD+ oxidoreductase (phosphorylating) (EC 1.2.1.12, 1.2.1.13, 1.2.1.59), encoded by gap or MetaCyc_GHWT_551_MONOMER.
- glycerone phosphate <=> D-glyceraldehyde 3-phosphate in the intracellular. D-glyceraldehyde-3-phosphate aldose-ketose-isomerase (EC 5.3.1.1), encoded by tpiA or MetaCyc_GHWT_430_MONOMER.
- H(+) + 3-phosphonato-D-glyceroyl phosphate(4-) + NADPH <=> NADP(+) + D-glyceraldehyde 3-phosphate + phosphate in the intracellular. D-glyceraldehyde-3-phosphate:NADP+ oxidoreductase (phosphorylating) (EC 1.2.1.13, 1.2.1.59), encoded by gap or MetaCyc_GHWT_551_MONOMER.
- H2O + NADP(+) + D-glyceraldehyde 3-phosphate <=> 2 H(+) + 3-phospho-D-glycerate + NADPH in the intracellular. D-glyceraldehyde 3-phosphate:NADP+ oxidoreductase (EC 1.2.1.9), encoded by MetaCyc_GHWT_551_MONOMER.
- 3-phospho-D-glycerate <=> 2-phospho-D-glycerate in the intracellular. 2-Phospho-D-glycerate 2,3-phosphomutase (EC 5.4.2.1, 5.4.2.4), encoded by HSM_RS02995 or HSM_RS09405 or MetaCyc_GHWT_1866_MONOMER or MetaCyc_GHWT_608_MONOMER.
- H2O + phosphoenolpyruvate <=> 2-phospho-D-glycerate in the intracellular. 2-phospho-D-glycerate hydro-lyase (phosphoenolpyruvate-forming) (EC 4.2.1.11), encoded by eno or MetaCyc_GHWT_1653_MONOMER.
- 3-phosphonato-D-glyceroyl phosphate(4-) + ADP <=> 3-phospho-D-glycerate + ATP in the intracellular. ATP:3-phospho-D-glycerate 1-phosphotransferase (EC 2.7.2.3), encoded by pgk or MetaCyc_GHWT_79_MONOMER.
- H(+) + NADH(2-) + Enzyme N6-(lipoyl)lysine <=> dihydrolipoylprotein + NAD(+) in the intracellular. enzyme N6-(dihydrolipoyl)lysine:NAD+ oxidoreductase (EC 1.8.1.4), encoded by lpdA or odhB or sucA or aceE or aceF.
- dihydrolipoylprotein + acetyl-CoA(4-) <=> CoA + [Dihydrolipoyllysine-residue acetyltransferase] S-acetyldihydrolipoyllysine in the intracellular. acetyl-CoA:enzyme N6-(dihydrolipoyl)lysine S-acetyltransferase (EC 2.3.1.12), encoded by aceF or aceE or lpdA.
- H(+) + [Dihydrolipoyllysine-residue acetyltransferase] S-acetyldihydrolipoyllysine + Thiamine diphosphate <=> 2-Hydroxyethyl-ThPP + Enzyme N6-(lipoyl)lysine in the intracellular. R03270 (EC 1.2.4.1), encoded by aceE or aceF or lpdA.
- H(+) + H(+) + pyruvate + Thiamine diphosphate <=> CO(2) + 2-Hydroxyethyl-ThPP in the intracellular. pyruvate:thiamin diphosphate acetaldehydetransferase (decarboxylating) (EC 1.2.4.1, 2.2.1.6, 4.1.1.1), encoded by aceE or ilvG or ilvM or aceF or lpdA or MetaCyc_GHWT_1046_MONOMER.
- CO(2) + ADP + phosphoenolpyruvate <=> ATP + oxaloacetate in the intracellular. ATP:oxaloacetate carboxy-lyase (transphosphorylating;phosphoenolpyruvate-forming) (EC 4.1.1.49), encoded by pckA or ppc or MetaCyc_GHWT_391_MONOMER.
- H(+) + oxaloacetate + GTP <=> CO(2) + GDP(2-) + phosphoenolpyruvate in the intracellular. GTP:oxaloacetate carboxy-lyase (adding GTP;phosphoenolpyruvate-forming) (EC 4.1.1.32), encoded by pckA or ppc.
- H(+) + CO(2) + reduced ferredoxin + acetyl-CoA(4-) <=> CoA + oxidized ferredoxin + pyruvate in the intracellular. pyruvate:ferredoxin 2-oxidoreductase (CoA-acetylating) (EC 1.2.7.-, 1.2.7.1), encoded by aceE or aceF or lpdA or pflB.
- pyruvate + ATP <=> H(+) + ADP + phosphoenolpyruvate in the intracellular. ATP:pyruvate 2-O-phosphotransferase (EC 2.7.1.40), encoded by pyk or ndk or MetaCyc_GHWT_1055_MONOMER.
- H(+) + CO(2) + phosphoenolpyruvate + IDP <=> ITP(3-) + oxaloacetate in the intracellular. ITP:oxaloacetate carboxy-lyase (adding ITP; phosphoenolpyruvate-forming) (EC 4.1.1.32, 4.1.1.49), encoded by pckA or ppc.
- H(+) + NADH(2-) + pyruvate <=> (S)-lactate + NAD(+) in the intracellular. (S)-Lactate:NAD+ oxidoreductase (EC 1.1.1.27), encoded by MetaCyc_GHWT_1578_MONOMER.
- H(+) + NADH(2-) + acetaldehyde <=> ethanol + NAD(+) in the intracellular. ethanol:NAD+ oxidoreductase (EC 1.1.1.1, 1.1.1.6, 1.1.1.71, 1.1.1.78), no gene assigned.
- H(+) + D-fructofuranose 1,6-bisphosphate(4-) + ADP <=> ATP + beta-D-fructofuranose 6-phosphate(2-) in the intracellular. ATP:D-fructose-6-phosphate 1-phosphotransferase (EC 2.7.1.11), encoded by pfkA or fbp or MetaCyc_GHWT_1827_MONOMER.
- H2O + D-fructofuranose 1,6-bisphosphate(4-) <=> beta-D-fructofuranose 6-phosphate(2-) + phosphate in the intracellular. D-Fructose-1,6-bisphosphate 1-phosphohydrolase (EC 3.1.3.11), encoded by fbp or pfkA or MetaCyc_GHWT_853_MONOMER.
- beta-D-fructofuranose 6-phosphate(2-) <=> alpha-D-glucose 6-phosphate(2-) in the intracellular. alpha-D-Glucose 6-phosphate ketol-isomerase (EC 5.3.1.9), encoded by pgi or MetaCyc_GHWT_1448_MONOMER.
- 2 H(+) + alpha-D-glucose 6-phosphate(2-) + Protein histidine <=> D-glucopyranose + Protein N(pi)-phospho-L-histidine in the intracellular. Protein-N(pai)-phosphohistidine:sugar N(pai)-phosphotransferase (EC 2.7.1.69), encoded by crr.
- 2 H(+) + arbutin 6-phosphate + Protein histidine <=> hydroquinone O-beta-D-glucopyranoside + Protein N(pi)-phospho-L-histidine in the intracellular. Protein-N(pai)-phosphohistidine:sugar N(pai)-phosphotransferase (EC 2.7.1.69), encoded by crr.
- 2 H(+) + salicin-6-phosphate + Protein histidine <=> salicin + Protein N(pi)-phospho-L-histidine in the intracellular. Protein-N(pai)-phosphohistidine:sugar N(pai)-phosphotransferase (EC 2.7.1.69), encoded by crr.
- alpha-D-glucose 6-phosphate(2-) <=> beta-D-glucose 6-phosphate(2-) in the intracellular. alpha-D-Glucose 6-phosphate ketol-isomerase (EC 5.1.3.15, 5.3.1.9), encoded by pgi.
- beta-D-fructofuranose 6-phosphate(2-) <=> beta-D-glucose 6-phosphate(2-) in the intracellular. D-glucose-6-phosphate aldose-ketose-isomerase (EC 5.3.1.9), encoded by pgi or MetaCyc_GHWT_1448_MONOMER.
- H(+) + beta-D-glucose 6-phosphate(2-) + ADP <=> beta-D-glucose + ATP in the intracellular. ATP:beta-D-glucose 6-phosphotransferase (EC 2.7.1.1, 2.7.1.2), no gene assigned.
- beta-D-glucose <=> alpha-D-glucose in the intracellular. D-glucose 1-epimerase (EC 5.1.3.3), encoded by galM.
- alpha-D-glucose 6-phosphate(2-) <=> alpha-D-glucose 1-phosphate(2-) in the intracellular. alpha-D-Glucose 1-phosphate 1,6-phosphomutase (EC 5.4.2.10, 5.4.2.2, 5.4.2.5, 5.4.2.6, 5.4.2.8), encoded by MetaCyc_GHWT_1872_MONOMER.
- H(+) + AMP + D-fructofuranose 1,6-bisphosphate(4-) <=> ADP + beta-D-fructofuranose 6-phosphate(2-) in the intracellular. ADP:D-fructose-6-phosphate 1-phosphotransferase (EC 2.7.1.146), encoded by fbp or pfkA.

Genes: fbaA, HSM_RS04200, MetaCyc_GHWT_1949_MONOMER, MetaCyc_GHWT_1992_MONOMER, MetaCyc_GHWT_78_MONOMER, aceE, ilvG, ilvM, aceF, lpdA, MetaCyc_GHWT_1046_MONOMER, pyk, ndk, MetaCyc_GHWT_1055_MONOMER, eno, MetaCyc_GHWT_1653_MONOMER, HSM_RS02995, HSM_RS09405, MetaCyc_GHWT_1866_MONOMER, MetaCyc_GHWT_608_MONOMER, gap, MetaCyc_GHWT_551_MONOMER, tpiA, MetaCyc_GHWT_430_MONOMER, pfkA, fbp, MetaCyc_GHWT_1827_MONOMER, MetaCyc_GHWT_853_MONOMER, crr, pgi, MetaCyc_GHWT_1448_MONOMER, galM, odhB, sucA, pgk, MetaCyc_GHWT_79_MONOMER, pckA, ppc, MetaCyc_GHWT_391_MONOMER, pflB, MetaCyc_GHWT_1872_MONOMER, MetaCyc_GHWT_1578_MONOMER